Transport, Lysosomal in an organism or community that the file does not name (part 2 of 2)
Subsystem of Skeletal Muscle ['T3(81385)'] (ACabbia/tissueModels-distance), a genome-scale metabolic model of an organism or community that the file does not name. It holds 30 reactions and 23 genes.
The model file names no subsystems; reactions are grouped by the subsystem or pathway that their identifiers have in BiGG, VMH, KEGG or MetaCyc, so a group may be only a fragment of its pathway.

(continued) HGNC:863 and HGNC:864) or (HGNC:13527 and HGNC:16832 and HGNC:18264 and HGNC:18266 and HGNC:18303 and HGNC:18481 and HGNC:851 and HGNC:854 and HGNC:855 and HGNC:857 and HGNC:861 and HGNC:862 and HGNC:863) or (HGNC:13527 and HGNC:16832 and HGNC:18264 and HGNC:18266 and HGNC:18303 and HGNC:18481 and HGNC:851 and HGNC:854 and HGNC:855 and HGNC:857 and HGNC:861 and HGNC:863 and HGNC:864) or (HGNC:13527 and HGNC:16832 and HGNC:18264 and HGNC:18266 and HGNC:18303 and HGNC:851 and HGNC:853 and HGNC:855 and HGNC:857 and HGNC:861 and HGNC:862 and HGNC:863 and HGNC:865) or (HGNC:13527 and HGNC:16832 and HGNC:18264 and HGNC:18266 and HGNC:18303 and HGNC:851 and HGNC:853 and HGNC:855 and HGNC:857 and HGNC:861 and HGNC:862 and HGNC:863 and HGNC:866) or (HGNC:13527 and HGNC:16832 and HGNC:18264 and HGNC:18266 and HGNC:18303 and HGNC:851 and HGNC:853 and HGNC:855 and HGNC:857 and HGNC:861 and HGNC:863 and HGNC:864 and HGNC:865) or (HGNC:13527 and HGNC:16832 and HGNC:18264 and HGNC:18266 and HGNC:18303 and HGNC:851 and HGNC:853 and HGNC:855 and HGNC:857 and HGNC:861 and HGNC:863 and HGNC:864 and HGNC:866) or (HGNC:13527 and HGNC:16832 and HGNC:18264 and HGNC:18266 and HGNC:18303 and HGNC:851 and HGNC:854 and HGNC:855 and HGNC:857 and HGNC:861 and HGNC:862 and HGNC:863 and HGNC:865) or (HGNC:13527 and HGNC:16832 and HGNC:18264 and HGNC:18266 and HGNC:18303 and HGNC:851 and HGNC:854 and HGNC:855 and HGNC:857 and HGNC:861 and HGNC:862 and HGNC:863 and HGNC:866) or (HGNC:13527 and HGNC:16832 and HGNC:18264 and HGNC:18266 and HGNC:18303 and HGNC:851 and HGNC:854 and HGNC:855 and HGNC:857 and HGNC:861 and HGNC:863 and HGNC:864 and HGNC:865) or (HGNC:13527 and HGNC:16832 and HGNC:18264 and HGNC:18266 and HGNC:18303 and HGNC:851 and HGNC:854 and HGNC:855 and HGNC:857 and HGNC:861 and HGNC:863 and HGNC:864 and HGNC:866) or (HGNC:13527 and HGNC:16832 and HGNC:18265 and HGNC:18266 and HGNC:18303 and HGNC:18481 and HGNC:851 and HGNC:853 and HGNC:855 and HGNC:856 and HGNC:857 and HGNC:861 and HGNC:863) or (HGNC:13527 and HGNC:16832 and HGNC:18265 and HGNC:18266 and HGNC:18303 and HGNC:18481 and HGNC:851 and HGNC:854 and HGNC:855 and HGNC:856 and HGNC:857 and HGNC:861 and HGNC:863) or (HGNC:13527 and HGNC:16832 and HGNC:18265 and HGNC:18266 and HGNC:18303 and HGNC:851 and HGNC:853 and HGNC:855 and HGNC:856 and HGNC:857 and HGNC:861 and HGNC:863 and HGNC:865) or (HGNC:13527 and HGNC:16832 and HGNC:18265 and HGNC:18266 and HGNC:18303 and HGNC:851 and HGNC:853 and HGNC:855 and HGNC:856 and HGNC:857 and HGNC:861 and HGNC:863 and HGNC:866) or (HGNC:13527 and HGNC:16832 and HGNC:18265 and HGNC:18266 and HGNC:18303 and HGNC:851 and HGNC:854 and HGNC:855 and HGNC:856 and HGNC:857 and HGNC:861 and HGNC:863 and HGNC:865) or (HGNC:13527 and HGNC:16832 and HGNC:18265 and HGNC:18266 and HGNC:18303 and HGNC:851 and HGNC:854 and HGNC:855 and HGNC:856 and HGNC:857 and HGNC:861 and HGNC:863 and HGNC:866) or (HGNC:13527 and HGNC:16832 and HGNC:18266 and HGNC:18303 and HGNC:18481 and HGNC:851 and HGNC:853 and HGNC:855 and HGNC:856 and HGNC:857 and HGNC:861 and HGNC:862 and HGNC:863) or (HGNC:13527 and HGNC:16832 and HGNC:18266 and HGNC:18303 and HGNC:18481 and HGNC:851 and HGNC:853 and HGNC:855 and HGNC:856 and HGNC:857 and HGNC:861 and HGNC:863 and HGNC:864) or (HGNC:13527 and HGNC:16832 and HGNC:18266 and HGNC:18303 and HGNC:18481 and HGNC:851 and HGNC:854 and HGNC:855 and HGNC:856 and HGNC:857 and HGNC:861 and HGNC:862 and HGNC:863) or (HGNC:13527 and HGNC:16832 and HGNC:18266 and HGNC:18303 and HGNC:18481 and HGNC:851 and HGNC:854 and HGNC:855 and HGNC:856 and HGNC:857 and HGNC:861 and HGNC:863 and HGNC:864) or (HGNC:13527 and HGNC:16832 and HGNC:18266 and HGNC:18303 and HGNC:851 and HGNC:853 and HGNC:855 and HGNC:856 and HGNC:857 and HGNC:861 and HGNC:862 and HGNC:863 and HGNC:865) or (HGNC:13527 and HGNC:16832 and HGNC:18266 and HGNC:18303 and HGNC:851 and HGNC:853 and HGNC:855 and HGNC:856 and HGNC:857 and HGNC:861 and HGNC:862 and HGNC:863 and HGNC:866) or (HGNC:13527 and HGNC:16832 and HGNC:18266 and HGNC:18303 and HGNC:851 and HGNC:853 and HGNC:855 and HGNC:856 and HGNC:857 and HGNC:861 and HGNC:863 and HGNC:864 and HGNC:865) or (HGNC:13527 and HGNC:16832 and HGNC:18266 and HGNC:18303 and HGNC:851 and HGNC:853 and HGNC:855 and HGNC:856 and HGNC:857 and HGNC:861 and HGNC:863 and HGNC:864 and HGNC:866) or (HGNC:13527 and HGNC:16832 and HGNC:18266 and HGNC:18303 and HGNC:851 and HGNC:854 and HGNC:855 and HGNC:856 and HGNC:857 and HGNC:861 and HGNC:862 and HGNC:863 and HGNC:865) or (HGNC:13527 and HGNC:16832 and HGNC:18266 and HGNC:18303 and HGNC:851 and HGNC:854 and HGNC:855 and HGNC:856 and HGNC:857 and HGNC:861 and HGNC:862 and HGNC:863 and HGNC:866) or (HGNC:13527 and HGNC:16832 and HGNC:18266 and HGNC:18303 and HGNC:851 and HGNC:854 and HGNC:855 and HGNC:856 and HGNC:857 and HGNC:861 and HGNC:863 and HGNC:864 and HGNC:865) or (HGNC:13527 and HGNC:16832 and HGNC:18266 and HGNC:18303 and HGNC:851 and HGNC:854 and HGNC:855 and HGNC:856 and HGNC:857 and HGNC:861 and HGNC:863 and HGNC:864 and HGNC:866)

4. CoA transport in lysosome via diffusion
   coenzyme A(4-) [cytoplasm] ⇌ coenzyme A(4-) [lysosome]

5. digalside hs intracellular transport
   Digalactosylceramide [cytoplasm] ⇌ Digalactosylceramide [lysosome]

6. dephospho-CoA transport from lysosome via diffusion
   3'-dephospho-CoA(2-) [lysosome] ⇌ 3'-dephospho-CoA(2-) [cytoplasm]

7. L-fucose efflux from lysosome
   L-fucose [lysosome] → L-fucose [cytoplasm]

8. galgluside hs intracellular transport
   beta-D-galactosyl-(1->4)-beta-D-glucosyl-(1<->1)-N-acylsphingosine [cytoplasm] ⇌ beta-D-galactosyl-(1->4)-beta-D-glucosyl-(1<->1)-N-acylsphingosine [lysosome]

9. galactocerebroside intracellular transport
   N-acyl-beta-D-galactosylsphingosine [cytoplasm] ⇌ N-acyl-beta-D-galactosylsphingosine [lysosome]

10. galactose efflux from lysosome
   D-galactose [lysosome] → D-galactose [cytoplasm]

11. glucose efflux from lysosome
   D-glucopyranose [lysosome] → D-glucopyranose [cytoplasm]

12. glucuronate transport into lysososme
   D-glucuronate [cytoplasm] + H+ [cytoplasm] ⇌ D-glucuronate [lysosome] + H+ [lysosome]
   Genes: HGNC:10933

13. H2O transport, lysosomal
   H2O [cytoplasm] ⇌ H2O [lysosome]

14. hyaluronan transport, extracellular to lysosome, EC 3.2.1.35
   hyaluronic acid [extracellular space] → hyaluronic acid [lysosome]

15. keratan sulfate II (core 2) transport, extracellular to lysosome
   keratan sulfate II (core 2-linked) [extracellular space] → keratan sulfate II (core 2-linked) [lysosome]

16. keratan sulfate II (core 4) transport, extracellular to lysosome
   keratan sulfate II (core 4-linked) [extracellular space] → keratan sulfate II (core 4-linked) [lysosome]

17. keratan sulfate I transport, extracellular to lysosome
   keratan sulfate I [extracellular space] → keratan sulfate I [lysosome]

18. mannose efflux from lysosome
   D-mannose [lysosome] → D-mannose [cytoplasm]

19. n2m2nmasn transport, extracellular to lysosome
   N-Acetyl-beta-D-glucosaminyl-1,2-alpha-D-mannosyl-1,3-(N-acetyl-beta-D-glucosaminyl-1,2-alpha-D-mannosyl-1,6)-(N-acetyl-beta-D-glucosaminyl-1,4)-beta-D-mannosyl-1,4-N-acetyl-beta-D-glucosaminyl-R [extracellular space] → N-Acetyl-beta-D-glucosaminyl-1,2-alpha-D-mannosyl-1,3-(N-acetyl-beta-D-glucosaminyl-1,2-alpha-D-mannosyl-1,6)-(N-acetyl-beta-D-glucosaminyl-1,4)-beta-D-mannosyl-1,4-N-acetyl-beta-D-glucosaminyl-R [lysosome]

20. fatty acid intracellular transport
   fatty acid anion [cytoplasm] ⇌ fatty acid anion [lysosome]

21. s2l2fn2m2masn transport, extracellular to lysosome
   PA6 [extracellular space] → PA6 [lysosome]

22. Sulfate transport (lysosome)
   sulfate [lysosome] ⇌ sulfate [cytoplasm]

23. sphingosine intracellular transport
   sphingosine(1+) [cytoplasm] ⇌ sphingosine(1+) [lysosome]

24. udpacgal intracellular transport
   UDP-N-acetyl-D-galactosamine(2-) [cytoplasm] ⇌ UDP-N-acetyl-D-galactosamine(2-) [lysosome]

25. udp intracellular transport
   UDP(3-) [cytoplasm] ⇌ UDP(3-) [lysosome]

26. Vesicular transport
   linoleate [lysosome] → linoleate [endoplasmic reticulum]

27. Vesicular transport
   linoleate [lysosome] ⇌ linoleate [cytoplasm]

28. Facilitated diffusion
   phosphate [lysosome] → phosphate [cytoplasm]

29. Vesicular transport
   gamma-linolenate [cytoplasm] → gamma-linolenate [lysosome]

30. Vesicular transport
   gamma-linolenate [lysosome] → gamma-linolenate [endoplasmic reticulum]